Starch and sucrose metabolism in Enterococcus gallinarum EG2
Subsystem of AGORA2 Enterococcus gallinarum EG2, a genome-scale metabolic model of Enterococcus gallinarum EG2, version 2.01. It holds 14 reactions and 22 genes.

1. 1,4-beta-D-Glucan glucohydrolase, EC 3.2.1.21
   cellobiose + Water → 2 D-glucose  (cytosol)
   Genes: g.2381.peg.1361 or g.2381.peg.1086 or g.2381.peg.1688 or g.2381.peg.2129 or g.2381.peg.1145 or g.2381.peg.179 or g.2381.peg.1030 or g.2381.peg.1304 or g.2381.peg.1129

2. beta-glucosidase (methyl-alpha-D-glucoside), EC 3.2.1.21
   Water + alpha-Methyl-D-glucoside ⇌ D-glucose + methanol  (cytosol)
   Genes: g.2381.peg.1086 or g.2381.peg.2129 or g.2381.peg.1688 or g.2381.peg.1145 or g.2381.peg.179 or g.2381.peg.1030 or g.2381.peg.1361 or g.2381.peg.1129 or g.2381.peg.1304

3. beta-glucosidase, EC 3.2.1.21
   Water + beta-Methylglucoside ⇌ D-glucose + methanol  (cytosol)
   Genes: g.2381.peg.1145 or g.2381.peg.179 or g.2381.peg.1030 or g.2381.peg.1688 or g.2381.peg.2129 or g.2381.peg.1086 or g.2381.peg.1361 or g.2381.peg.1129 or g.2381.peg.1304

4. Maltose phosphorylase, EC 2.4.1.8
   Maltose + hydrogenphosphate ⇌ beta D-Glucose 1-phosphate + D-glucose  (cytosol)
   Genes: (g.2381.peg.1485 or g.2381.peg.2793) and (g.2381.peg.1485 or g.2381.peg.2793)

5. alpha,alpha-Trehalose:orthophosphate beta-D-glucosyltransferase, EC 2.4.1.64
   hydrogenphosphate + Trehalose ⇌ beta D-Glucose 1-phosphate + D-glucose  (cytosol)
   Genes: (g.2381.peg.2793 or g.2381.peg.1485) and (g.2381.peg.2793 or g.2381.peg.1485)

6. beta-fructofuranosidase, EC 3.2.1.26
   Water + Sucrose 6-phosphate → D-Fructose + D-Glucose 6-phosphate  (cytosol)
   Genes: g.2381.peg.2348

7. trehalose 6-phosphate:phosphate b-D-glucosyltransferase, EC 2.4.1.216
   hydrogenphosphate + alpha,alpha-Trehalose 6-phosphate ⇌ D-Glucose 1-phosphate + D-Glucose 6-phosphate  (cytosol)
   Genes: g.2381.peg.1219

8. 3 phospho D glyceroyl phosphate alpha D glucose 1 phosphate 6 phosphotransferase
   3-Phospho-D-glyceroyl phosphate + D-Glucose 1-phosphate ⇌ 3-Phospho-D-glycerate + Alpha-D-Glucose 1,6-bisphosphate  (cytosol)
   Genes: g.2381.peg.1483

9. glycogen synthase (ADPGlc), EC 2.4.1.21
   ADP alpha-D-glucoside(2-) → ADP + Glycogen + proton  (cytosol)
   Genes: g.2381.peg.133

10. glycogen phosphorylase
   Glycogen + hydrogenphosphate → D-Glucose 1-phosphate  (cytosol)
   Genes: g.2381.peg.1

11. Alpha-Glucosidase, EC 3.2.1.20
   Water + Maltose → 2 D-glucose  (cytosol)
   Genes: g.2381.peg.504 or g.2381.peg.2151 or g.2381.peg.1444

12. maltose-6-phosphate hydrolase, EC 3.2.1.122
   Water + Maltose 6-phosphate → D-Glucose 6-phosphate + D-glucose  (cytosol)
   Genes: g.2381.peg.468

13. maltose O-acetyltransferase, EC 2.3.1.79
   Acetyl-CoA + Maltose ⇌ Acetyl-maltose + Coenzyme A  (cytosol)
   Genes: g.2381.peg.1300

14. trehalose-6-phosphate hydrolase, EC 3.2.1.93
   Water + alpha,alpha-Trehalose 6-phosphate → D-Glucose 6-phosphate + D-glucose  (cytosol)
   Genes: g.2381.peg.2446